Glutamate metabolism in an organism or community that the file does not name
Subsystem of GCF_020709455.1 (pascalaldo/bigg_models_data), a genome-scale metabolic model of an organism or community that the file does not name. It holds 6 reactions and 12 genes.
The model file names no subsystems; reactions are grouped by the subsystem or pathway that their identifiers have in BiGG, VMH, KEGG or MetaCyc, so a group may be only a fragment of its pathway.

reaction | equation | compartment | EC | gene rule | PMID
UDP N acetylglucosamine diphosphorylase | N-Acetyl-D-glucosamine 1-phosphate + H+ + UTP <-> Diphosphate + UDP-N-acetyl-D-galactosamine | cytosol | 2.7.7.23 | CLOINNGCF_020709455_03380 | -
Glutamine synthetase | ATP + L-Glutamate + Ammonium -> ADP + L-Glutamine + H+ + Phosphate | cytosol | 6.3.1.2 | CLOINNGCF_020709455_00235 or CLOINNGCF_020709455_01185 | -
Glutaminase | L-Glutamine + H2O -> L-Glutamate + Ammonium | cytosol | 1.4.1.13, 1.4.7.1, 3.5.1.2, 3.5.1.38, 4.3.3.6, 6.3.4.2, 6.3.5.2, 6.3.5.4, 6.3.5.5 | CLOINNGCF_020709455_01000 or CLOINNGCF_020709455_16380 | -
Glutamate dehydrogenase (NADP) | L-Glutamate + H2O + NADP+ <-> 2-Oxoglutarate + H+ + NADPH + Ammonium | cytosol | 1.4.1.13, 1.4.1.3, 1.4.1.4 | CLOINNGCF_020709455_00255 or CLOINNGCF_020709455_08080 | -
Glutamate synthase  NADH2 | 2-Oxoglutarate + L-Glutamine + H+ + NADH -> 2 L-Glutamate + NAD+ | cytosol | 1.4.1.14 | CLOINNGCF_020709455_01000 or (CLOINNGCF_020709455_00240 and CLOINNGCF_020709455_00245 and CLOINNGCF_020709455_00250 and CLOINNGCF_020709455_00430) | -
Glutamate synthase (NADPH) | 2-Oxoglutarate + L-Glutamine + H+ + NADPH -> 2 L-Glutamate + NADP+ | cytosol | 1.4.1.13 | CLOINNGCF_020709455_00245 or CLOINNGCF_020709455_01000 or (CLOINNGCF_020709455_00245 and CLOINNGCF_020709455_08835) | -